Arginine and proline metabolism in Lactobacillus ruminis ATCC 27782
Subsystem of EMBL GEMs Lactobacillus ruminis ATCC 27782, a genome-scale metabolic model of Lactobacillus ruminis ATCC 27782. It holds 16 reactions and 14 genes.
The model file names no subsystems; reactions are grouped by the subsystem or pathway that their identifiers have in BiGG, VMH, KEGG or MetaCyc, so a group may be only a fragment of its pathway.

reaction | equation | compartment | EC | gene rule | PMID
ABTA: 4-aminobutyrate transaminase | 4-Aminobutanoate + 2-Oxoglutarate → L-Glutamate + Succinic semialdehyde | cytosol | 2.6.1.19 | LRC_RS08890 | -
ACGS: N-acetylglutamate synthase | Acetyl-CoA + L-Glutamate → N-Acetyl-L-glutamate + Coenzyme A + H+ | cytosol | 2.3.1.1 | argJ | -
ACGK: Acetylglutamate kinase | N-Acetyl-L-glutamate + ATP → N-Acetyl-L-glutamyl 5-phosphate + ADP | cytosol | 2.7.2.8 | argB | -
AGPR: N-acetyl-g-glutamyl-phosphate reductase | N-Acetyl-L-glutamate 5-semialdehyde + Nicotinamide adenine dinucleotide phosphate + Phosphate ⇌ N-Acetyl-L-glutamyl 5-phosphate + H+ + Nicotinamide adenine dinucleotide phosphate - reduced | cytosol | 1.2.1.38 | argC | -
ACOTA: Acetylornithine transaminase | N2-Acetyl-L-ornithine + 2-Oxoglutarate ⇌ N-Acetyl-L-glutamate 5-semialdehyde + L-Glutamate | cytosol | 2.6.1.11 | WP_080876844.1 | -
GLU5K: Glutamate 5-kinase | ATP + L-Glutamate → ADP + L-Glutamate 5-phosphate | cytosol | 2.7.2.11 | proB | -
G5SD: Glutamate-5-semialdehyde dehydrogenase | L-Glutamate 5-phosphate + H+ + Nicotinamide adenine dinucleotide phosphate - reduced → L-Glutamate 5-semialdehyde + Nicotinamide adenine dinucleotide phosphate + Phosphate | cytosol | 1.2.1.41 | LRC_RS01045 | -
G5SADs: L-glutamate 5-semialdehyde dehydratase (spontaneous) | L-Glutamate 5-semialdehyde → 1-Pyrroline-5-carboxylate + H+ + H2O | cytosol | - | none (spontaneous) | -
P5CR: Pyrroline-5-carboxylate reductase | 1-Pyrroline-5-carboxylate + 2 H+ + Nicotinamide adenine dinucleotide phosphate - reduced → Nicotinamide adenine dinucleotide phosphate + L-Proline | cytosol | 1.5.1.2 | proC | -
P5CRx: Pyrroline-5-carboxylate reductase(nadh) | 1-Pyrroline-5-carboxylate + 2 H+ + Nicotinamide adenine dinucleotide - reduced → Nicotinamide adenine dinucleotide + L-Proline | cytosol | 1.5.99.8 | proC | -
SSALx: Succinate-semialdehyde dehydrogenase (NAD) | H2O + Nicotinamide adenine dinucleotide + Succinic semialdehyde → 2 H+ + Nicotinamide adenine dinucleotide - reduced + Succinate | cytosol | 1.2.1.24 | LRC_RS08885 | -
SSALy: Succinate-semialdehyde dehydrogenase (NADP) | H2O + Nicotinamide adenine dinucleotide phosphate + Succinic semialdehyde → 2 H+ + Nicotinamide adenine dinucleotide phosphate - reduced + Succinate | cytosol | 1.2.1.79 | LRC_RS08885 | -
CBPS: Carbamoyl-phosphate synthase (glutamine-hydrolysing) | 2 ATP + L-Glutamine + H2O + Bicarbonate → 2 ADP + Carbamoyl phosphate + L-Glutamate + 2 H+ + Phosphate | cytosol | 6.3.5.5 | LRC_RS04945 and carB | -
OCBT: Ornithine carbamoyltransferase | Carbamoyl phosphate + Ornithine ⇌ L-Citrulline + H+ + Phosphate | cytosol | 2.1.3.3 | argF | -
ARGSS: Argininosuccinate synthase | L-Aspartate + ATP + L-Citrulline → AMP + N(omega)-(L-Arginino)succinate + H+ + Diphosphate | cytosol | 6.3.4.5 | WP_080876955.1 | -
ARGSL: Argininosuccinate lyase | N(omega)-(L-Arginino)succinate ⇌ L-Arginine + Fumarate | cytosol | 4.3.2.1 | argH | -

Genes: LRC_RS08890, argB, argJ, WP_080876844.1, argC, argH, WP_080876955.1, LRC_RS04945, carB, LRC_RS01045, proB, argF, proC, LRC_RS08885